One subsystem of 400673.7 (emmamglass/PATHGENN), a genome-scale metabolic model of Legionella pneumophila str. Corby: 10 reactions and 9 genes.
The model file names no subsystems; reactions are grouped by the subsystem or pathway that their identifiers have in BiGG, VMH, KEGG or MetaCyc, so a group may be only a fragment of its pathway.
The model names genes by KEGG entries, such as lpc:LPC_1538. These are probably homologs, not this organism's own genes.

1. Hydroxymethylglutaryl-Coa Reductase, EC 1.1.1.88
   Mevalonic acid + 2 NAD + CoA <-> HMG-CoA + 2 NADH + 2 H+  (cytosol)
   Genes: lpc:LPC_1538

2. (R)-Mevalonate:NADP+ oxidoreductase (CoA acylating), EC 1.1.1.34
   2 NADP + CoA + Mevalonic acid <-> 2 NADPH + 2 H+ + HMG-CoA  (cytosol)
   Genes: mvs:MVIS_1670

3. (E)-4-hydroxy-3-methylbut-2-en-1-yl diphosphate reductase, EC 1.17.1.2
   1-Hydroxy-2-methyl-2-butenyl 4-diphosphate + NADH + H+ -> H2O + NAD + DMAPP  (cytosol)
   Genes: sth:STH1670

4. (2E,6E)-farnesyl diphosphate synthetase, EC 2.5.1.1
   DMAPP + Isopentenyldiphosphate -> PPi + H+ + Geranyldiphosphate  (cytosol)
   Genes: lpc:LPC_1797

5. (2E,6E)-farnesyl diphosphate synthase, EC 2.5.1.10
   Isopentenyldiphosphate + Geranyldiphosphate -> Farnesyldiphosphate + PPi + H+  (cytosol)
   Genes: lpc:LPC_1797

6. (2E,6E)-Farnesyl-Diphosphate:Isopentenyl-Diphosphate Farnesyltranstransferase (Adding 5 Isopentenyl Units), EC 2.5.1.90
   5 Isopentenyldiphosphate + Farnesyldiphosphate -> 5 PPi + 5 H+ + Farnesylfarnesylgeraniol  (cytosol)
   Genes: lph:LPV_2999

7. Isopentenylpyrophosphate Isomerase, EC 5.3.3.2
   Isopentenyldiphosphate <-> DMAPP  (cytosol)
   Genes: lpc:LPC_1537 or cbal:M667_17885

8. (E)-4-hydroxy-3-methylbut-2-en-1-yl diphosphate reductase, EC 1.17.1.2
   NADPH + H+ + 1-Hydroxy-2-methyl-2-butenyl 4-diphosphate -> H2O + NADP + Isopentenyldiphosphate  (cytosol)
   Genes: sth:STH1670

9. Di-Trans,Poly-Cis-Decaprenyl-Diphosphate:Isopentenyl-Diphosphate, EC 2.5.1.31
   trans,trans,cis-Geranylgeranyl diphosphate + 7 Isopentenyldiphosphate -> 7 PPi + 7 H+ + Bactoprenyl diphosphate  (cytosol)
   Genes: lpc:LPC_2842

10. Atp:(R)-5-Diphosphomevalonate Carboxy-Lyase (Adding Atp; Isopentenyl-Diphosphate-Forming), EC 4.1.1.33
   5-diphosphomevalonate + ATP -> Isopentenyldiphosphate + ADP + Phosphate + CO2  (cytosol)
   Genes: lpc:LPC_1526

Genes: lpc:LPC_1797, lpc:LPC_1538, sth:STH1670, lpc:LPC_1526, lpc:LPC_1537, cbal:M667_17885, lph:LPV_2999, lpc:LPC_2842, mvs:MVIS_1670

Subsystem: Terpenoid backbone biosynthesis